Lipopolysaccharide biosynthesis in Mycobacterium fragae
Subsystem of 1260918.5 (emmamglass/ProbioticsAndWomensHealth), a genome-scale metabolic model of Mycobacterium fragae. It holds 5 reactions and 5 genes.
The model file names no subsystems; reactions are grouped by the subsystem or pathway that their identifiers have in BiGG, VMH, KEGG or MetaCyc, so a group may be only a fragment of its pathway.
The model names genes by KEGG entries, such as glo:Glov_2207. These are probably homologs, not this organism's own genes.

1. LAUROYLACYLTRAN-RXN (rxn20026_c), EC 2.3.1.-, 2.3.1.241
   kdo2-lipid iva + Dodecanoyl-ACP <-> Lauroyl-KDO2-lipid IV(A) + ACP  (cytosol)
   Genes: glo:Glov_2207

2. sedoheptulose 7-phosphate isomerase (rxn13947_c), EC 5.3.1.28
   Sedoheptulose7-phosphate <-> D-Glycero-D-manno-heptose7-phosphate  (cytosol)
   Genes: mnv:MNVI_31230 or actw:F7P10_21735

3. D-glycero-alpha-D-manno-heptose 7-phosphate aldose-ketose-isomerase (rxn16611_c), EC 5.3.1.28
   Sedoheptulose7-phosphate <-> (5R)-5-[(1R)-1-hydroxy-2-(phosphonatooxy)ethyl]-alpha-D-lyxopyranose  (cytosol)
   Genes: mnv:MNVI_31230 or actw:F7P10_21735

4. Udp-2,3-Bis(3-Hydroxytetradecanoyl)Glucosamine:2,3-Bis-(3-Hydroxytetradecanoyl)-Alpha-D-Glucosaminyl-1-Phosphate 2,3-Bis(3-Hydroxytetradecanoyl)-Glucosaminyltransferase (rxn03159_c), EC 2.4.1.182
   UDP-2,3-bis(3-hydroxytetradecanoyl)glucosamine + Lipid X <-> Lipid A disaccharide + UDP  (cytosol)
   Genes: bacc:BRDCF_p905

5. Lipid-A 4'-Kinase (rxn27286_c), EC 2.7.1.130
   Lipid A disaccharide + ATP <-> Lipid IV(A) + ADP + H+  (cytosol)
   Genes: vei:Veis_4893